One subsystem of AGORA2 Streptococcus mutans 15JP3, a genome-scale metabolic model of Streptococcus mutans 15JP3, version 2.01: 3 reactions and 4 genes.

reaction | equation | compartment | EC | gene rule | PMID
L-ascorbate 6-phosphate lactonase | L-ascorbate-6-phosphate + H2O → 3-keto-L-gulonate-6-phosphate + H+ | cytosol | 3.1.1.- | SMU20_RS03170 | -
galactarate dehydratase | D-Galactarate → 5-Dehydro-4-deoxy-D-glucarate + H2O | cytosol | 4.2.1.42 | rfbB or SMU20_RS09185 | -
L-Gulono-1,4-lactone lactonohydrolase | L-gulono-1,4-lactone + H2O ⇌ L-gulonate + H+ | cytosol | - | WP_002267295.1 | -

Subsystem: Ascorbate and aldarate metabolism